Reactions with no subsystem in an organism or community that the file does not name (part 1 of 2)
Subsystem of esiliculosus (AuReMe/aureme_docker), a genome-scale metabolic model of an organism or community that the file does not name. It holds 355 reactions and 1040 genes.

1. [eIF5A-precursor]-lysine:spermidine 4-aminobutyltransferase (propane-1,3-diamine-forming)
   an [eIF5A-precursor]-lysine + spermidine ⇌ propane-1,3-diamine + H+ + an [eIF5A-precursor]-deoxyhypusine  (cytosol)
   Genes: Ec-27_002000

2. spermidine dehydrogenase
   spermidine + H2O + an oxidized electron acceptor ⇌ propane-1,3-diamine + a reduced electron acceptor + 4-aminobutanal  (cytosol)

3. RXN-12766
   a reduced electron acceptor + oxygen + linoleate → an oxidized electron acceptor + α-linolenate + 2 H2O  (cytosol)

4. 3-keto-delta4-steroid-5alpha-reductase
   an oxidized electron acceptor + a 3-oxo-5-α-steroid ⇌ a reduced electron acceptor + a 3-oxo-Δ4-steroid  (cytosol)
   Genes: Ec-02_006180

5. 3-keto-delta4-steroid-5alpha-reductase
   a 3-oxo-5-α-steroid + NADP+ ⇌ a 3-oxo-Δ4-steroid + H+ + NADPH  (cytosol)
   Genes: Ec-02_006180

6. RXN-12776
   oleate + a reduced electron acceptor + oxygen → an oxidized electron acceptor + 2 H2O + linoleate  (cytosol)
   Genes: Ec-12_003200 or Ec-09_000380 or Ec-00_010200 or Ec-09_004450 or Ec-12_007160 or Ec-18_000530 or Ec-10_001420 or Ec-20_005010

7. D-glucose:acceptor oxidoreductase
   an oxidized electron acceptor + D-glucopyranose ⇌ D-glucono-1,5-lactone + a reduced electron acceptor  (cytosol)
   Genes: Ec-13_003170

8. RXN-12794
   oxygen + a reduced electron acceptor + eicosatrienoate → eicosatetraenoate + 2 H2O + an oxidized electron acceptor  (cytosol)

9. DPNH diaphorase
   NADH + an oxidized electron acceptor + H+ ⇌ NAD+ + a reduced electron acceptor  (cytosol)
   Genes: Ec-02_006350

10. catalase-peroxidase
   hydrogen peroxide + a reduced electron acceptor → an oxidized electron acceptor + 2 H2O  (cytosol)
   Genes: Ec-00_008230

11. Acyl-[acyl-carrier protein] desaturase
   a reduced electron acceptor + a stearoyl-[acp] + oxygen → 2 H2O + an oxidized electron acceptor + an oleoyl-[acp]  (cytosol)

12. RXN-15128
   L-cystine ⇌ thiocysteine + H+ + 2-aminoprop-2-enoate  (cytosol)
   Genes: Ec-12_003100

13. RXN-15137
   L-selenocystathionine ⇌ 2-aminoprop-2-enoate + seleno-L-homocysteine + H+  (cytosol)
   Genes: Ec-00_002820 or Ec-05_006760

14. [xanthine-dehydrogenase]:glutathione-disulfide S-oxidoreductase
   a xanthine dehydrogenase + glutathione disulfide ⇌ a xanthine oxidase + 2 glutathione  (cytosol)
   Genes: Ec-06_005300

15. GST-RXN
   1-chloro-2,4-dinitrobenzene + glutathione ⇌ H+ + chloride + 2,4-dinitrophenyl-S-glutathione  (cytosol)
   Genes: Ec-00_000320 or Ec-06_008030 or Ec-09_003670 or Ec-27_000400 or Ec-06_002520 or Ec-00_008890 or Ec-18_001510 or Ec-13_002360 or Ec-13_000340 or Ec-24_001030 or Ec-00_008360 or Ec-20_001950 or Ec-00_008380 or Ec-11_002590 or Ec-27_000390 or Ec-13_002370 or Ec-00_008370 or Ec-00_008870

16. 1.5.1.20-RXN-5-METHYL-THF/NAD//METHYLENE-THF/NADH/PROTON.44.
   NAD+ + N5-methyl-tetrahydropteroyl mono-L-glutamate ⇌ H+ + NADH + 5,10-methylenetetrahydropteroyl mono-L-glutamate  (cytosol)

17. GCVMULTI-RXN-GLY/THF/NAD//METHYLENE-THF/AMMONIUM/CARBON-DIOXIDE/NADH.56.
   glycine + NAD+ + tetrahydropteroyl mono-L-glutamate ⇌ 5,10-methylenetetrahydropteroyl mono-L-glutamate + CO2 + ammonium + NADH  (cytosol)

18. GLYOHMETRANS-RXN-SER/THF//GLY/METHYLENE-THF/WATER.33.
   L-serine + tetrahydropteroyl mono-L-glutamate ⇌ H2O + 5,10-methylenetetrahydropteroyl mono-L-glutamate + glycine  (cytosol)

19. biomass_rxn
   0.1 L-arginine + 0.3 L-cysteine + 2.7615 β-D-glucose + 2.375 glycerol + 3.8 glycine + 0.029 glycolate + 0.2 L-isoleucine + 0.3 L-leucine + 0.878 succinate + 26.6 L-alanine + 12.5 L-aspartate + 0.1 L-ornithine + 0.35 L-lysine + 0.35 L-phenylalanine + 1.35 L-proline + 3.35 L-serine + 0.65 L-threonine + 18.85 L-glutamate + 0.1 L-histidine + 331.4 D-mannitol + 0.01 4-aminobutanoate + 0.3 L-methionine + 0.125 L-tyrosine + 0.75 L-asparagine + 0.115 L-tryptophan + 0.85 L-valine + 9.37 D-threo-isocitrate + 19.3055 citrate + 10.7 L-glutamine + 0.123 D-glycerate → BIOMASS  (cytosol)

20. Flavodoxin--NADP(+) reductase
   NADPH + H+ + an oxidized flavodoxin ⇌ a reduced flavodoxin + NADP+  (cytosol)
   Genes: Ec-03_002800

21. 7-methylguanine transfer ribonucleate methylase
   S-adenosyl-L-methionine + guanine46 in tRNA → N7-methylguanine46 in tRNA + S-adenosyl-L-homocysteine  (cytosol)
   Genes: Ec-01_008520 or Ec-07_001780 or Ec-00_003460 or Ec-08_005590

22. Escherichia coli leader peptidase
   a peptide with a leader sequence + H2O → a peptide + a leader sequence  (cytosol)
   Genes: Ec-20_002160

23. carboxypeptidase A
   H2O + a peptide → a peptide + an L-amino acid  (cytosol)
   Genes: Ec-00_003690 or Ec-14_005250 or Ec-24_000110 or Ec-24_002450

24. (5-L-glutamyl)-peptide:amino-acid 5-glutamyltransferase
   an amino acid + a 5-L-glutamyl-[peptide] ⇌ a 5-L-glutamyl-amino acid + a peptide  (cytosol)
   Genes: Ec-21_006220

25. 3.4.11.1-RXN
   H2O + a peptide → a peptide + a standard α amino acid  (cytosol)
   Genes: Ec-02_006310 or Ec-03_001620

26. L-ornithine 5-aminotransferase
   L-ornithine + a 2-oxo carboxylate ⇌ L-glutamate-5-semialdehyde + a standard α amino acid  (cytosol)
   Genes: Ec-21_003730

27. separase
   a RAD21 cohesin subunit + H2O → a peptide  (cytosol)
   Genes: Ec-01_011880

28. DNA (cytosine-5-)-methyltransferase
   a cytosine in DNA + S-adenosyl-L-methionine → S-adenosyl-L-homocysteine + a DNA 5-methylcytosine + H+  (cytosol)
   Genes: Ec-01_012190

29. isopeptidase
   H2O + a ubiquitin C-terminal thioester → a thiol + a ubiquitin  (cytosol)
   Genes: Ec-17_003030 or Ec-26_003530 or Ec-17_001660 or Ec-23_001710 or Ec-07_001320 or Ec-00_001410 or Ec-06_004360 or Ec-25_002020 or Ec-27_000270 or Ec-13_001980 or Ec-09_001390 or Ec-21_005840

30. DIHYDROFOLATEREDUCT-RXN-THF/NADP//DIHYDROFOLATE/NADPH/PROTON.37.
   NADPH + 7,8-dihydrofolate monoglutamate + H+ → NADP+ + tetrahydropteroyl mono-L-glutamate  (cytosol)

31. 3'-phosphoadenosine-5'-phosphosulfate-cerebroside sulfotransferase
   a cerebroside + 3'-phosphoadenylyl-sulfate ⇌ a cerebroside 3-sulfate + H+ + adenosine 3',5'-bisphosphate  (cytosol)
   Genes: Ec-07_000620 or Ec-11_001430 or Ec-10_004010 or Ec-09_000360 or Ec-16_002500 or Ec-08_002510 or Ec-08_002500 or Ec-23_003770 or Ec-12_003630 or Ec-14_003510

32. RXN-15588
   3'-phosphoadenylyl-sulfate + 4-methylphenol ⇌ adenosine 3',5'-bisphosphate + 4-methylphenyl sulfate + H+  (cytosol)
   Genes: Ec-00_005410 or Ec-06_007320 or Ec-06_007300 or Ec-26_003630 or Ec-06_007310

33. 1-naphthol phenol sulfotransferase
   3'-phosphoadenylyl-sulfate + a phenol ⇌ adenosine 3',5'-bisphosphate + an aryl sulfate  (cytosol)
   Genes: Ec-00_005410 or Ec-06_007320 or Ec-06_007300 or Ec-26_003630 or Ec-06_007310

34. RXN-701
   NADPH + 3'-phosphoadenylyl-sulfate ⇌ H+ + sulfite + NADP+ + adenosine 3',5'-bisphosphate  (cytosol)

35. RXN-15589
   (S)-equol + 3'-phosphoadenylyl-sulfate ⇌ (S)-equol 4'-sulfate + adenosine 3',5'-bisphosphate + H+  (cytosol)
   Genes: Ec-00_005410 or Ec-06_007320 or Ec-06_007300 or Ec-26_003630 or Ec-06_007310

36. RXN-15587
   3'-phosphoadenylyl-sulfate + indoxyl ⇌ H+ + indoxyl sulfate + adenosine 3',5'-bisphosphate  (cytosol)
   Genes: Ec-00_005410 or Ec-06_007320 or Ec-06_007300 or Ec-26_003630 or Ec-06_007310

37. RXN-8315
   H+ + sulfite ⇌ bisulfite  (cytosol)

38. 2-lysophosphatidylcholine acylhydrolase
   a 1-lysophosphatidylcholine + H2O → a carboxylate + sn-glycero-3-phosphocholine + H+  (cytosol)
   Genes: Ec-27_004350 or Ec-23_002490 or Ec-26_002630 or Ec-12_006930 or Ec-04_000440 or Ec-24_003890

39. 3.4.21.92-RXN
   H2O + a protein → a peptide  (cytosol)
   Genes: Ec-17_004090

40. L-iditol:NAD+ 2-oxidoreductase
   L-iditol + NAD+ ⇌ H+ + NADH + keto-L-sorbose  (cytosol)
   Genes: Ec-18_002860

41. RXN-14811
   keto-L-sorbose ⇌ L-sorbopyranose  (cytosol)

42. 3.2.1.23-RXN
   a β-D-galactoside + H2O → a non galactosylated galactose acceptor + β-D-galactose  (cytosol)
   Genes: Ec-06_001410 or Ec-12_007000

43. ADPase
   H2O + dUDP ⇌ dUMP + phosphate + H+  (cytosol)
   Genes: Ec-02_001970

44. HISTIDPHOS-RXN[CCO-CYTOSOL]-L-HISTIDINOL-P/WATER//HISTIDINOL/Pi.49.
   H2O + L-histidinol-phosphate → histidinol + phosphate  (cytosol)

45. L-Histidinol:NAD+ oxidoreductase
   histidinol + 2 NAD+ + H2O ⇌ 2 NADH + 3 H+ + L-histidine  (cytosol)
   Genes: Ec-16_001760 or Ec-20_001280

46. RXN-10767
   a methyl jasmonate + H2O → a jasmonic acid + H+ + methanol  (cytosol)
   Genes: Ec-19_001900 or Ec-25_000250 or Ec-12_006850 or Ec-16_002070 or Ec-27_004830

47. Hydorogen-peroxide:hydrogen-peroxide oxidoreductase
   hydrogen peroxide + methanol ⇌ formaldehyde + 2 H2O  (cytosol)
   Genes: Ec-05_003380 or Ec-11_003410 or Ec-00_008240 or Ec-02_000470 or Ec-07_004600 or Ec-07_001420 or Ec-00_008210 or Ec-00_010030 or Ec-00_008230

48. RXN-11203
   H+ + methanol + S-adenosyl-L-methionine + 26,27-dehydrozymosterol → 24-alkyl sterol 3 + methyl-group + S-adenosyl-L-homocysteine  (cytosol)

49. RXN-11202
   H+ + methanol + 26,27-dehydrozymosterol + S-adenosyl-L-methionine → S-adenosyl-L-homocysteine + methyl-group + 24-alkyl sterol 2  (cytosol)

50. 3.4.21.92-RXN
   a protein + H2O → a peptide  (cytosol)
   Genes: Ec-14_001130

51. RXN-14549
   S-adenosyl-L-methionine + adenine2142 in 25S rRNA → N1-methyladenine2142 in 25S rRNA + H+ + S-adenosyl-L-homocysteine  (cytosol)
   Genes: Ec-12_001780

52. RXN-13961
   2 H+ + a 14α-methylsteroid + 3 NADPH + 3 oxygen → 4 H2O + 3 NADP+ + a Δ14steroid + formate  (cytosol)
   Genes: Ec-10_006240

53. THIOESTER-RXN[CCO-PERI-BAC]-CPD-10279/WATER//DOCOSANOATE/CO-A/PROTON.55.
   docosanoyl-CoA + H2O → CoA + H+ + behenate  (cytosol)

54. ACECOATRANS-RXN-CPD-10279/ACET//DOCOSANOATE/ACETYL-COA.39.
   acetate + docosanoyl-CoA ⇌ acetyl-CoA + behenate  (cytosol)

55. RXN0-6948
   acetyl-CoA + L-methionine ⇌ CoA + H+ + N-α-acetyl-L-methionine  (cytosol)
   Genes: Ec-14_006230

56. HISTONE-ACETYLTRANSFERASE-RXN
   acetyl-CoA + a [histone]-L-lysine ⇌ a [histone]-N6-acetyl-L-lysine + CoA + H+  (cytosol)
   Genes: Ec-11_006100 or Ec-11_001290 or Ec-18_002510 or Ec-18_002500 or Ec-16_003590 or Ec-03_000930 or Ec-08_005530 or Ec-05_003120 or Ec-01_007540

57. HDAC
   a [histone]-N6-acetyl-L-lysine + H2O ⇌ acetate + a [histone]-L-lysine  (cytosol)
   Genes: Ec-06_004320 or Ec-28_001400 or Ec-05_006370 or Ec-05_003890 or Ec-10_001980 or Ec-05_003910 or Ec-02_001000

58. S-Adenosyl-L-methionine:histone-L-lysine N6-methyltransferase
   S-adenosyl-L-methionine + a [histone]-L-lysine → a [histone] N6-methyl-L-lysine + H+ + S-adenosyl-L-homocysteine  (cytosol)
   Genes: Ec-14_005610 or Ec-22_000420 or Ec-25_002980 or Ec-03_002870 or Ec-27_005100 or Ec-14_005310 or Ec-10_005980 or Ec-24_003490 or Ec-12_004580 or Ec-16_000810 or Ec-24_003550

59. DNA[cytosine-N4]methyltransferase
   S-adenosyl-L-methionine + a cytosine in DNA → S-adenosyl-L-homocysteine + H+ + an N4-methylcytosine in DNA  (cytosol)
   Genes: Ec-09_001730 or Ec-00_002200 or Ec-04_006290

60. (S)-2-hydroxy-acid oxidase
   oxygen + an (S)-2-hydroxyacid → a 2-oxo carboxylate + hydrogen peroxide  (cytosol)
   Genes: Ec-23_000460 or Ec-15_000450 or Ec-12_004150

61. RXN0-6725
   an L-1-phosphatidyl-ethanolamine + H2O → a 2-lyso-phosphatidyl-ethanolamine + a fatty acid + H+  (cytosol)
   Genes: Ec-21_005150 or Ec-04_004650

62. Tetradecanoyl-CoA:glycylpeptide N-tetradecanoyltransferase
   myristoyl-CoA + glycyl-peptide ⇌ N-tetradecanoylglycyl-peptide + CoA  (cytosol)
   Genes: Ec-07_007870

63. RNA*DNA hybrid ribonucleotidohydrolase
   a RNA-DNA hybrid + H2O → a nucleoside 5'-monophosphate + DNA  (cytosol)
   Genes: Ec-22_003570 or Ec-17_003740 or Ec-25_002560

64. 3.4.21.92-RXN
   a protein + H2O → a peptide  (cytosol)
   Genes: Ec-27_000190 or Ec-14_001100

65. RXN66-521
   D-glucopyranose + ATP → D-glucopyranose 6-phosphate + ADP + H+  (cytosol)
   Genes: Ec-27_005030

66. RXN-13720
   D-glucopyranose 6-phosphate ⇌ β-D-fructofuranose 6-phosphate  (cytosol)
   Genes: Ec-13_003530 or Ec-13_003810 or Ec-24_002470

67. 10-formyltetrahydrofolate:L-methionyl-tRNA N-formyltransferase
   L-methionyl-tRNA(fMet) + an N10-formyl-tetrahydrofolate → N-formyl-L-methionyl-tRNA(fMet) + a tetrahydrofolate  (cytosol)
   Genes: Ec-11_006140

68. L-methionine aminopeptidase
   a peptide with N-terminal L-methionine + H2O → L-methionine + a peptide  (cytosol)
   Genes: Ec-07_001830 or Ec-04_004530 or Ec-27_005350 or Ec-27_005340 or Ec-04_004560 or Ec-20_001930

69. RXN-14480
   a sulfurated + S-adenosyl-L-methionine + N6-dimethylallyladenosine37 in tRNA ⇌ an unsulfurated + L-methionine + 5'-deoxyadenosine + 2-thio-N6-dimethylallyladenosine37 in tRNA  (cytosol)
   Genes: Ec-02_004930

70. RXN-14481
   2-thio-N6-dimethylallyladenosine37 in tRNA + S-adenosyl-L-methionine → H+ + S-adenosyl-L-homocysteine + 2-methylthio-N6-dimethylallyladenosine37 in tRNA  (cytosol)
   Genes: Ec-02_004930

71. RXN-12587
   an [L-cysteine desulfurase] L-cysteine persulfide + an unsulfurated ⇌ an [L-cysteine desulfurase]-L-cysteine + a sulfurated  (cytosol)
   Genes: Ec-22_000950 or Ec-21_005640 or Ec-21_003740

72. RXN0-5063
   2 S-adenosyl-L-methionine + a sulfurated + N6-dimethylallyladenosine37 in tRNA → 5'-deoxyadenosine + 2-methylthio-N6-dimethylallyladenosine37 in tRNA + L-methionine + an unsulfurated + H+ + S-adenosyl-L-homocysteine  (cytosol)
   Genes: Ec-02_004930

73. RXN0-6359
   a sulfurated + hydrogen cyanide → H+ + thiocyanate + an unsulfurated  (cytosol)
   Genes: Ec-22_001610 or Ec-16_003300

74. Glycerophosphodiester phosphodiesterase (Glycerophosphoglycerol)
   glycerophosphoglycerol + H2O → sn-glycerol 3-phosphate + H+ + glycerol  (cytosol)
   Genes: Ec-23_002720 or Ec-23_002410

75. RXN-13736
   docosanoyl-CoA + sn-glycerol 3-phosphate ⇌ CoA + 2-docosanoyl-glycerol 3-phosphate  (cytosol)

76. 2-ACYL2.3.1.15-RXN-CPD-10267/CPD-14778//CPD0-1422/CO-A.36.
   decanoyl-CoA + 2-docosanoyl-glycerol 3-phosphate ⇌ CoA + dipalmitoyl phosphatidate  (cytosol)

77. RXN-1381-PALMITYL-COA/GLYCEROL-3P//1-PALMITOYLGLYCEROL-3-PHOSPHATE/CO-A.63.
   sn-glycerol 3-phosphate + palmitoyl-CoA → CoA + 1-palmitoylglycerol 3-phosphate  (cytosol)

78. RXN0-6705
   a palmitoyl-[acp] + 1-palmitoylglycerol 3-phosphate → dipalmitoyl phosphatidate + a holo-[acyl-carrier protein]  (cytosol)
   Genes: Ec-12_004670 or Ec-21_003240 or Ec-26_001280 or Ec-02_006160

79. 1-acylglycerol-3-phosphate O-acyltransferase
   a 2,3,4-saturated 2-lysophosphatidate + a 2,3,4-saturated fatty acyl-[acp] ⇌ a holo-[acyl-carrier protein] + a 2,3,4-saturated L-phosphatidate  (cytosol)
   Genes: Ec-12_004670 or Ec-21_003240 or Ec-26_001280 or Ec-02_006160

80. phosphatidate cytidylyltransferase
   a 2,3,4-saturated L-phosphatidate + CTP + H+ → a CDP-2,3,4-saturated-diacylglycerol + diphosphate  (cytosol)
   Genes: Ec-14_003790 or Ec-15_001900 or Ec-14_002980 or Ec-05_001740 or Ec-17_000480 or Ec-16_001970

81. Acyl-[acyl-carrier-protein]:malonyl-[acyl-carrier-protein]
   a malonyl-[acp] + an acyl-[acyl-carrier protein] + H+ ⇌ a 3-oxoacyl-[acp] + CO2 + a holo-[acyl-carrier protein]  (cytosol)
   Genes: Ec-12_000650 or Ec-27_002090 or Ec-12_000640 or Ec-27_003480

82. RXN-10462-Palmitoyl-ACPs/GLYCEROL-3P//1-PALMITOYLGLYCEROL-3-PHOSPHATE/ACP.64.
   sn-glycerol 3-phosphate + a palmitoyl-[acp] → a holo-[acyl-carrier protein] + 1-palmitoylglycerol 3-phosphate  (cytosol)

83. RXN-13805
   hexadecanedioyl-CoA + sn-glycerol 3-phosphate ⇌ 1-C16:0-α,ω-dicarboxyl-2-lysophosphatidate + CoA  (cytosol)
   Genes: Ec-01_003960

84. 2.7.11.13-RXN
   a protein + ATP ⇌ a phosphoprotein + ADP  (cytosol)
   Genes: Ec-03_000320 or Ec-18_003590 or Ec-04_001400 or Ec-04_001390

85. 2.7.11.13-RXN
   ATP + a protein ⇌ a phosphoprotein + ADP  (cytosol)
   Genes: Ec-09_000670 or Ec-03_002400 or Ec-04_005630 or Ec-20_004690 or Ec-04_000570 or Ec-02_003750 or Ec-10_001350

86. 2.7.11.13-RXN
   ATP + a protein ⇌ a phosphoprotein + ADP  (cytosol)
   Genes: Ec-23_000020 or Ec-08_006680

87. RXN0-5131
   an insertion sequence element IS30 ⇌ an insertion sequence IS30 with integrated transposon  (cytosol)
   Genes: Ec-15_001220

88. RXN-14179
   scopolin + H2O → scopoletin + β-D-glucose  (cytosol)
   Genes: Ec-04_002190 or Ec-26_002410 or Ec-07_005240 or Ec-07_001850 or Ec-20_004800

89. N-acetyllactosamine synthase
   β-D-glucose + UDP-α-D-galactose ⇌ α-lactose + UDP + H+  (cytosol)
   Genes: Ec-12_003790

90. biotin-[propionyl-CoA-carboxylase (ATP-hydrolysing)] ligase
   ATP + apo-[propionyl-CoA:carbon-dioxide ligase (ADP-forming)] + biotin → [propionyl-CoA:carbon-dioxide ligase (ADP-forming)] + diphosphate + AMP  (cytosol)
   Genes: Ec-11_004970 or Ec-05_005190 or Ec-01_008620

91. D-aspartyl/L-isoaspartyl methyltransferase
   a [protein]-L-β-isoaspartate + S-adenosyl-L-methionine → S-adenosyl-L-homocysteine + a protein L-β-isoaspartate α-methyl ester  (cytosol)
   Genes: Ec-01_008440 or Ec-21_003440

92. 2.1.1.100-RXN
   S-adenosyl-L-methionine + a [protein] c-terminal S-farnesyl-L-cysteine → a protein c-terminal s-farnesyl-l-cysteine methyl ester + S-adenosyl-L-homocysteine  (cytosol)
   Genes: Ec-07_003770

93. GnTVI
   [(2,4),(2,6)]-N-linked glycan + UDP-N-acetyl-α-D-glucosamine → UDP + a [(2,4),(2,4,6)]-N-linked glycan + H+  (cytosol)

94. RNA cyclase
   an RNA 3'-terminal-phosphate + ATP → AMP + an RNA terminal-2',3'-cyclic-phosphate + diphosphate  (cytosol)
   Genes: Ec-10_001150

95. RXN-14997
   α-D-ribose 5-phosphate → keto-D-ribose 5-phosphate  (cytosol)

96. biotin-[methylmalonyl-CoA-carboxyltransferase] ligase
   ATP + an apo-[methylmalonyl-CoA:pyruvate carboxytransferase] + biotin → diphosphate + AMP + a holo-[methylmalonyl-CoA:pyruvate carboxytransferase]  (cytosol)
   Genes: Ec-11_004970 or Ec-05_005190 or Ec-01_008620

97. dihydrolipoyllysine-residue (3-methylbutanoyl)transferase
   an [apo BCAA dehydrogenase E2 protein] N6-dihydrolipoyl-L-lysine + isovaleryl-CoA ⇌ CoA + a [apo BCAA dehydrogenase E2 protein] N6-S-[3-methylbutanoyl]dihydrolipoyl-L-lysine  (cytosol)

98. 3.4.21.92-RXN
   H2O + a protein → a peptide  (cytosol)
   Genes: Ec-09_000200

99. 15-tetracosenoate—CoA ligase
   ATP + CoA + (15Z)-tetracosenoate → diphosphate + (Z)-15-tetracosenoyl-CoA + AMP  (cytosol)
   Genes: Ec-03_003710 or Ec-01_001560 or Ec-02_006430 or Ec-12_008720

100. ATP:[3-methyl-2-oxobutanoate dehydrogenase (acetyl-transferring)] phosphotransferase
   ATP + a branched-chain 2-keto acid dehydrogenase ⇌ ADP + a phosphorylated branched-chain 2-keto acid dehydrogenase  (cytosol)
   Genes: Ec-16_002130 or Ec-26_003360 or Ec-16_001550

101. RXN-7919
   H2O + S-(2-hydroxyacyl)glutathione → glutathione + a 2-hydroxy carboxylate  (cytosol)
   Genes: Ec-06_010680 or Ec-04_001020

102. Protein disulfide isomerase
   a protein with incorrect disulfide bonds ⇌ a protein with correct disulfide bonds  (cytosol)
   Genes: Ec-19_003170 or Ec-19_003370 or Ec-11_003940

103. chitotriose synthase
   H2O + a chitodextrin → chitotriose  (cytosol)
   Genes: Ec-05_006850

104. RXN-12876
   L-ascorbate + 2 an oxidized c-type cytochrome → 2 a reduced c-type cytochrome + L-dehydro-ascorbate + H+  (cytosol)

105. violaxanthin de-epoxidase
   2 H+ + 2 L-ascorbate + violaxanthin ⇌ 2 H2O + zeaxanthin + 2 L-dehydro-ascorbate  (cytosol)
   Genes: Ec-24_003580

106. zeaxanthin epoxidase
   zeaxanthin + 2 NAD(P)H + 2 oxygen + 2 H+ → violaxanthin + 2 H2O + 2 NAD(P)+  (cytosol)
   Genes: Ec-22_000820

107. RXN-14476
   L-arogenate + NAD(P)+ ⇌ L-tyrosine + NAD(P)H + CO2  (cytosol)

108. RXN66-26
   NAD(P)H + oxygen + H+ + 5α-cholesta-7,24-dien-3β-ol → 7-dehydrodesmosterol + 2 H2O + NAD(P)+  (cytosol)
   Genes: Ec-01_003780

109. riboflavin reductase (NADPH)
   NAD(P)+ + reduced riboflavin ⇌ 2 H+ + riboflavin + NAD(P)H  (cytosol)
   Genes: Ec-27_006530

110. 3beta-hydroxy-4beta-methyl-5alpha-cholest-7-ene-4alpha-
   NAD(P)+ + 3β-hydroxy-4β-methyl-5α-cholest-7-ene-4α-carboxylate ⇌ CO2 + NAD(P)H + 4α-methyl-5α-cholest-7-en-3-one  (cytosol)
   Genes: Ec-21_001850

111. RXN-13926
   a 3β-hydroxy-4α-carboxysteroid + NAD(P)+ ⇌ CO2 + NAD(P)H + a 3-oxosteroid  (cytosol)
   Genes: Ec-21_001850

112. NADH:oxygen oxidoreductase
   H+ + NAD(P)H + oxygen → NAD(P)+ + hydrogen peroxide  (cytosol)
   Genes: Ec-19_004000 or Ec-01_003990 or Ec-19_004010

113. reduced-riboflavin:NADP+ oxidoreductase
   riboflavin + NADPH + 2 H+ → NADP+ + reduced riboflavin  (cytosol)
   Genes: Ec-27_006530 or Ec-19_002720

114. TTL
   detyrosinated α-tubulin + ATP + L-tyrosine → α-tubulin + ADP + phosphate  (cytosol)
   Genes: Ec-20_004590 or Ec-02_002820 or Ec-06_008800 or Ec-18_002200 or Ec-01_004520 or Ec-14_002580 or Ec-02_000590 or Ec-02_000600 or Ec-26_006110 or Ec-00_005910 or Ec-19_002060 or Ec-01_007560 or Ec-18_003990 or Ec-02_006230 or Ec-19_000160 or Ec-03_004300 or Ec-05_000280 or Ec-19_003290 or Ec-07_003840

115. RXN0-5248
   NAD+ + 2 e- + H+ → NADH  (cytosol)

116. RXN0-5244
   an ubiquinone + 2 H+ + 2 e- → an ubiquinol  (cytosol)

117. ETF-QO
   a reduced electron-transfer flavoprotein + an ubiquinone ⇌ an ubiquinol + an oxidized electron-transfer flavoprotein  (cytosol)
   Genes: Ec-23_002110

118. CYSTATHIONASE-RXN
   H2O + L-cystathionine ⇌ L-homoserine + L-cysteine  (cytosol)

119. RXN-14049
   L-homoserine → H+ + (2Z)-2-aminobut-2-enoate + H2O  (cytosol)
   Genes: Ec-12_003100

120. RXN-15149
   1-aminocyclopropane-1-carboxylate ⇌ (2Z)-2-aminobut-2-enoate + H+  (cytosol)
   Genes: Ec-20_002800

121. HOMOSERDEAM-RXN
   L-homoserine → 2-oxobutanoate + ammonium  (cytosol)
   Genes: Ec-12_003100

122. LONG-CHAIN-FATTY-ACYL-COA-REDUCTASE-RXN
   a long-chain aldehyde + NADP+ + CoA ⇌ a long-chain acyl-CoA + H+ + NADPH  (cytosol)
   Genes: Ec-14_001600 or Ec-08_006390 or Ec-21_001100 or Ec-06_008910 or Ec-03_003490 or Ec-16_004260

123. AP endonuclease class I
   a DNA containing an apurinic/apyrimidinic site ⇌ a 3'-terminal unsaturated sugar + a 5'-phosphopolynucleotide  (cytosol)
   Genes: Ec-01_006350

124. RXN-14024
   a nucleoside triphosphate + 2 H2O → 2 H+ + 2 phosphate + a nucleoside 5'-monophosphate  (cytosol)
   Genes: Ec-02_001970

125. 3-isopropylmalate dehydrogenase
   NAD+ + (2R,3S)-3-isopropylmalate ⇌ CO2 + 4-methyl-2-oxopentanoate + NADH  (cytosol)
   Genes: Ec-16_002120

126. 4-methyl-2-oxopentanoate dehydrogenase (lipoamide)
   H+ + an [apo BCAA dehydrogenase E2 protein] N6-lipoyl-L-lysine + 4-methyl-2-oxopentanoate → CO2 + a [apo BCAA dehydrogenase E2 protein] N6-S-[3-methylbutanoyl]dihydrolipoyl-L-lysine  (cytosol)
   Genes: Ec-10_006360

127. RXN-15268
   β-D-galactosyl-1,4-N-acetyl-β-D-glucosamine + GDP-L-fucose ⇌ GDP + β-D-galactosyl-(1→4)-[α-L-fucosyl-(1→3)]-N-acetyl-β-D-glucosamine + H+  (cytosol)
   Genes: Ec-03_005030

128. RXN-12878
   H2O + 2 an oxidized ferredoxin + L-glutamate ⇌ 2 H+ + 2-oxoglutarate + 2 a reduced ferredoxin + ammonium  (cytosol)
   Genes: Ec-27_004970 or Ec-00_000720

129. anthocyanidin synthase
   leucocyanidin + 2-oxoglutarate + oxygen → a dihydroquercetin + succinate + H2O + CO2  (cytosol)
   Genes: Ec-19_002750 or Ec-19_002760 or Ec-08_003510

130. RXN-15378
   succinate + caldariellaquinone → caldariellaquinol + fumarate  (cytosol)
   Genes: Ec-07_002870 or Ec-11_000360 or Ec-07_007310 or Ec-21_003470

131. RXN0-5245
   2 H+ + 2 e- + fumarate → succinate  (cytosol)

132. aspartate beta-hydroxylase
   2-oxoglutarate + oxygen + a [protein]-L-aspartate → a [protein]-3-hydroxy-L-aspartate + CO2 + succinate  (cytosol)
   Genes: Ec-24_000830 or Ec-14_006050 or Ec-24_001390 or Ec-06_006420

133. phytanoyl-CoA, 2-oxoglutarate:oxygen oxidoreductase
   oxygen + phytanoyl-CoA + 2-oxoglutarate → CO2 + succinate + 2-hydroxyphytanoyl-CoA  (cytosol)
   Genes: Ec-22_003660 or Ec-23_003040 or Ec-01_001740 or Ec-01_011990

134. GDP-4-keto-6-deoxy-D-mannose-3,5-epimerase-4-reductase
   H+ + GDP-4-dehydro-α-D-rhamnose + NADPH → GDP-β-L-fucose + NADP+  (cytosol)
   Genes: Ec-01_003130

135. GDP-L-fucose:polypeptide fucosyltransferase
   GDP-β-L-fucose + a [protein]-L-serine ⇌ GDP + a [protein]-3-O-L-fucosyl-L-serine + H+  (cytosol)
   Genes: Ec-09_003680 or Ec-08_004280 or Ec-21_001480

136. 3.4.21.92-RXN
   H2O + a protein → a peptide  (cytosol)
   Genes: Ec-08_004350 or Ec-14_000320 or Ec-04_004400 or Ec-13_002300 or Ec-26_002800 or Ec-01_005740 or Ec-05_000270 or Ec-06_001170 or Ec-26_004490 or Ec-26_006330 or Ec-10_001570 or Ec-22_002360 or Ec-08_002770

137. alpha-D-galactosidase
   H2O + an α-D-galactoside → α-D-galactose + a non galactosylated galactose acceptor  (cytosol)
   Genes: Ec-17_000840 or Ec-26_006290

138. RXN-9550[CCO-CYTOSOL]-Palmitoleoyl-ACPs/WATER//CPD-9245/ACP/PROTON.58.
   H2O + a palmitoleoyl-[acp] → H+ + palmitoleate + a holo-[acyl-carrier protein]  (cytosol)

139. S-adenosyl-L-methionine:2-(3-carboxy-3-aminopropyl)-L-histidine methyltransferase
   a 2-[(3S)-3-amino-3-carboxypropyl]-L-histidine-[translation elongation factor 2] + S-adenosyl-L-methionine → H+ + S-adenosyl-L-homocysteine + a 2-[(3S)-3-carboxy-3-(methylammonio)propyl]-L-histidine-[translation elongation factor 2]  (cytosol)
   Genes: Ec-21_006260

140. RXN-11374
   S-adenosyl-L-methionine + a 2-[(3S)-3-carboxy-3-(methylammonio)propyl]-L-histidine-[translation elongation factor 2] → S-adenosyl-L-homocysteine + H+ + a 2-[(3S)-3-carboxy-3-(dimethylammonio)propyl]-L-histidine-[translation elongation factor 2]  (cytosol)
   Genes: Ec-21_006260

141. diphthamide synthase
   S-adenosyl-L-methionine + a 2-[(3S)-3-carboxy-3-(dimethylammonio)propyl]-L-histidine-[translation elongation factor 2] → H+ + a diphthine-[translation elongation factor 2] + S-adenosyl-L-homocysteine  (cytosol)
   Genes: Ec-21_006260

142. RXN-14813
   aldehydo-L-fucose ⇌ L-fucopyranose  (cytosol)

143. Formyl-L-methionyl peptide amidohydrolase
   H2O + a [protein] N-terminal-formyl-L-methionine → a [protein] N-terminal L-methionine + formate  (cytosol)
   Genes: Ec-24_001980 or Ec-24_001990

144. L-asparaginyl-tRNAasn hydrolase
   L-asparaginyl-tRNAasn + H2O → 2 H+ + L-asparagine + tRNAasn  (cytosol)
   Genes: Ec-26_001700 or Ec-07_007430 or Ec-07_007410 or Ec-07_007720

145. 1.1.1.145-RXN
   a 3β-hydroxy-δ5-steroid + NAD+ ⇌ NADH + a 3-oxo-δ5-steroid + H+  (cytosol)
   Genes: Ec-21_001850 or Ec-06_002740 or Ec-15_000670

146. 2-Propyn-1-al:NAD+ oxidoreductase
   prop-2-ynal + H2O + NAD+ ⇌ NADH + propynoate + 2 H+  (cytosol)
   Genes: Ec-11_002450

147. 1,2-alpha-D-mannosidase
   an α-D-mannoside + H2O → a non glycosylated sugar acceptor + α-D-mannose  (cytosol)
   Genes: Ec-06_010280

148. NADPH-protochlorophyllide oxidoreductase
   H+ + NADPH + protochlorophyllide a → chlorophyllide a + NADP+  (cytosol)
   Genes: Ec-20_003900

149. RXN-13398
   3 H+ + 2 oxygen + 2 NADPH + chlorophyllide a → 3 H2O + chlorophyllide b + 2 NADP+  (cytosol)
   Genes: Ec-28_000110 or Ec-14_003590 or Ec-06_002880 or Ec-03_003240 or Ec-11_003750 or Ec-06_002840 or Ec-06_002860

150. MIP
   H2O + mitochondrial intermediate protein → an octapeptide + a mature protein  (cytosol)
   Genes: Ec-28_002150

151. RXN-14290
   hydroxyl radical + dATP → H+ + 2-hydroxy-dATP  (cytosol)

152. rxn04769
   all-trans neurosporene ⇌ α-zeacarotene  (cytosol)
   Genes: Ec-00_005850 or Ec-00_005820 or Ec-10_006240 or Ec-24_002150 or Ec-07_007260 or Ec-02_005510 or Ec-24_002140

153. A-esterase
   H2O + an aryl dialkyl phosphate → a phenol + a dialkyl phosphate  (cytosol)
   Genes: Ec-27_006880

154. RXN-12978
   CoA + (5Z,8Z,11Z,14Z,17Z)-icosapentaenoate + ATP → AMP + (5Z,8Z,11Z,14Z,17Z)-icosapentaenoyl-CoA + diphosphate  (cytosol)
   Genes: Ec-03_003710 or Ec-01_001560 or Ec-02_006430 or Ec-12_008720

155. RXN0-5395
   nigerose + H2O → 2 α-D-glucose  (cytosol)
   Genes: Ec-08_004650

156. 3-isopropylmalate dehydratase
   (2R,3S)-3-isopropylmalate ⇌ (2S)-2-isopropylmalate  (cytosol)
   Genes: Ec-12_000170

157. PD-DNA glycosylase
   a DNA containing a pyrimidine dimer + H2O → cyclobutadipyrimidine + a DNA containing an apyrimidinic site  (cytosol)
   Genes: Ec-18_002390

158. RXN0-2601
   a damaged DNA pyrimidine ⇌ a DNA containing an apyrimidinic site  (cytosol)
   Genes: Ec-16_004990 or Ec-19_001460 or Ec-00_001490 or Ec-18_003720 or Ec-01_006350

159. 2.7.11.13-RXN
   ATP + a [protein]-L-serine ⇌ a protein L-serine phosphate + ADP + H+  (cytosol)
   Genes: Ec-07_001020

160. precorrin-2 cobaltochelatase
   precorrin-2 + Co2+ ⇌ 4 H+ + cobalt-precorrin-2  (cytosol)
   Genes: Ec-10_002430

161. PROLINE-MULTI
   ATP + NADPH + H+ + L-glutamate → phosphate + ADP + NADP+ + L-glutamate-5-semialdehyde  (cytosol)
   Genes: Ec-07_007490

162. RXN-13334
   a 1-phosphatidyl-1D-myo-inositol 4-phosphate + H2O → H+ + D-myo-inositol (1,4)-bisphosphate + a 1,2-diacyl-sn-glycerol  (cytosol)
   Genes: Ec-27_005750

163. intracellular membrane-associated calcium-independent phospholipase A2 gamma
   a phosphatidylcholine + H2O → a 2-lyso-phosphatidylcholine + α-linolenate  (cytosol)
   Genes: Ec-21_005150 or Ec-04_004650

164. nucleoside-triphosphatase (dCTP)
   H2O + dCTP → phosphate + H+ + dCDP  (cytosol)
   Genes: Ec-02_001970

165. nucleoside-triphosphatase (dGTP)
   H2O + dGTP → dGDP + H+ + phosphate  (cytosol)
   Genes: Ec-02_001970

166. nucleoside-diphosphatase (dGDP)
   H2O + dGDP ⇌ H+ + phosphate + dGMP  (cytosol)
   Genes: Ec-02_001970

167. RXN-14207
   pyruvate + dGTP ⇌ dGDP + H+ + phosphoenolpyruvate  (cytosol)
   Genes: Ec-26_004170 or Ec-12_000950 or Ec-06_006860

168. RXN-14192
   dATP + pyruvate ⇌ H+ + phosphoenolpyruvate + dADP  (cytosol)
   Genes: Ec-26_004170 or Ec-12_000950 or Ec-06_006860

169. ADPase
   H2O + dADP ⇌ dAMP + phosphate + H+  (cytosol)
   Genes: Ec-02_001970

170. RXN-14117
   GTP + pyruvate ⇌ H+ + phosphoenolpyruvate + GDP  (cytosol)
   Genes: Ec-26_004170 or Ec-12_000950 or Ec-06_006860

171. nucleoside-triphosphatase (dATP)
   H2O + dATP → dADP + H+ + phosphate  (cytosol)
   Genes: Ec-02_001970

172. RXN-14906
   ATP + a [protein]-L-threonine ⇌ a [protein] L-threonine phosphate + ADP + H+  (cytosol)
   Genes: Ec-07_001020

173. RXN-14904
   α-D-ribofuranose ⇌ β-D-ribofuranose  (cytosol)

174. RXN-12252
   salicyl-6-hydroxy-2-cyclohexene-on-oyl + H2O → H+ + 6-hydroxy-2-cyclohexen-one-carboxylate + salicyl alcohol  (cytosol)
   Genes: Ec-19_001900 or Ec-25_000250 or Ec-12_006850 or Ec-16_002070 or Ec-27_004830

175. RXN-13008
   NADP+ + 3R-hydroxy-docosapentaenoyl [acp] ⇌ H+ + NADPH + a 3-oxo-docosapentaenoyl [acp]  (cytosol)
   Genes: Ec-01_007100

176. Japanese radish peroxidase
   hydrogen peroxide + a phenolic donor ⇌ 2 H2O + 2 a phenoxyl radical of a phenolic donor  (cytosol)
   Genes: Ec-00_008250 or Ec-11_003410 or Ec-02_001880 or Ec-14_006530 or Ec-11_001530 or Ec-02_003170 or Ec-16_000240 or Ec-20_002770 or Ec-26_000310 or Ec-02_000470 or Ec-19_001450 or Ec-17_002450 or Ec-05_003380 or Ec-02_001210 or Ec-00_008240 or Ec-08_006020 or Ec-06_003550 or Ec-17_002430 or Ec-00_010030 or Ec-00_008220 or Ec-28_003740 or Ec-02_001740 or Ec-04_004690 or Ec-05_002520 or Ec-14_002880 or Ec-27_004950 or Ec-24_002370 or Ec-24_002030 or Ec-19_000230 or Ec-00_008210

177. RXN-7838
   H2O + a cis-2-enoyl-CoA → a (3R)-3-hydroxyacyl-CoA  (cytosol)
   Genes: Ec-16_001250 or Ec-06_001380 or Ec-16_003560

178. RXN-10949
   H2O + 1D-myo-inositol 6-monophosphate → myo-inositol + phosphate  (cytosol)
   Genes: Ec-02_005670

179. RXN-10953
   1D-myo-inositol 5-monophosphate + H2O → myo-inositol + phosphate  (cytosol)
   Genes: Ec-02_005670

180. [protein]-serine epimerase
   a [protein]-L-serine ⇌ a [protein]-D-serine  (cytosol)
   Genes: Ec-24_004010

181. L-4-hydroxy-2-oxoglutarate aldolase
   (4S)-4-hydroxy-2-oxoglutarate ⇌ glyoxylate + pyruvate  (cytosol)
   Genes: Ec-27_004070

182. RXN0-5261
   2 e- + pyruvate + 2 H+ → (R)-lactate  (cytosol)

183. Skp1-HyPro GlcNAc-transferase
   a [protein]-trans-4-hydroxy-L-proline + UDP-N-acetyl-α-D-glucosamine ⇌ UDP + a protein-O-(N-acetyl-D-glucosaminyl)-trans-4-hydroxy-L-proline + H+  (cytosol)
   Genes: Ec-12_003420 or Ec-01_009040 or Ec-14_003270

184. 1-alkyl-2-acetyl-sn-glycero-3-phosphocholine acetohydrolase
   H2O + a 1-alkyl-2-acetyl-sn-glycero-3-phosphocholine → H+ + acetate + a 1-alkyl-2-lyso-sn-glycero-3-phosphocholine  (cytosol)
   Genes: Ec-12_002000

185. N,N'-diacetylchitobiosyl beta-N-acetylglucosaminidase
   a glycopeptide-D-mannosyl-N4-(N-acetyl-D-glucosaminyl)2-asparagine + H2O → N-acetyl-D-glucosamine-asparagine + a glycopeptide-D-mannosyl-N4-N-acetyl-D-glucosamine  (cytosol)
   Genes: Ec-10_005260

186. RXN-11811
   H+ + ammonia ⇌ ammonium  (cytosol)

187. 15-trans-phytoene synthase
   2 geranylgeranyl diphosphate ⇌ all-trans-phytoene + 2 diphosphate  (cytosol)
   Genes: Ec-04_002810

188. RXN0-5265
   4 H+ + oxygen + 4 e- → 2 H2O  (cytosol)

189. 3-hydroxyisovaleryl-CoA hydratase
   3-hydroxyisovaleryl-CoA ⇌ (E)-2-methylcrotonoyl-CoA + H2O  (cytosol)
   Genes: Ec-17_000320 or Ec-06_001380 or Ec-14_006530 or Ec-16_003560 or Ec-16_001250

190. isovaleryl-CoA dehydrogenase
   FAD + isovaleryl-CoA + H+ ⇌ 3-methylcrotonyl-CoA + FADH2  (cytosol)
   Genes: Ec-03_003490 or Ec-14_006780 or Ec-08_006390

191. lauroyl-CoA dehydrogenase
   FAD + H+ + lauroyl-CoA ⇌ FADH2 + 2-trans-dodecenoyl-CoA  (cytosol)
   Genes: Ec-03_003490 or Ec-22_002920

192. dihydrouridine synthase
   a uridine in tRNA + H+ + NADPH → a 5,6-dihydrouridine in tRNA + NADP+  (cytosol)
   Genes: Ec-01_000230 or Ec-18_002590 or Ec-01_010520

193. ATP:[tau-protein] O-phosphotransferase
   ATP + a tau protein ⇌ an O-phospho-tau protein + ADP  (cytosol)
   Genes: Ec-01_003040

194. 1-Carboxyvinyl carboxyphosphonate phosphorylmutase (decarboxylating)
   carboxyphosphonoenolpyruvate ⇌ phosphinopyruvate + CO2  (cytosol)
   Genes: Ec-01_002250